Sulfur metabolism in Campylobacter coli 2680
Subsystem of AGORA2 Campylobacter coli 2680, a genome-scale metabolic model of Campylobacter coli 2680, version 2.01. It holds 8 reactions and 8 genes.

- S-Alkyl-L-cysteine S-oxide ⇌ 2-aminoacrylic acid + Alkyl sulfenate in the cytosol. S-Alkyl-L-cysteine S-oxide alkyl-sulfenate-lyase, encoded by FOC43_RS00630 or CCO111_RS02995.
- 2 Aryl thiol + Hydroperoxide ⇌ Water + alcohol + Oxidized thiol-containing reductant (R-S-S-R) in the cytosol. thiol-containing-reductant:hydroperoxide oxidoreductase, encoded by bcp.
- Acetoacetate + Coenzyme M + Nicotinamide adenine dinucleotide phosphate ⇌ Carbon dioxide + Nicotinamide adenine dinucleotide phosphate - reduced + 2-(2-Oxopropylthio)ethanesulfonate in the cytosol. 2-mercaptoethanesulfonate,acetoacetate:NADP+ oxidoreductase, encoded by trxB.
- hydrogenphosphate + Sulfoacetaldehyde → Acetyl phosphate + proton + Sulfite in the cytosol. Sulfoacetaldehyde acetyltransferase (EC 2.3.3.15), encoded by CCO111_RS08385.
- AMP + Flavin adenine dinucleotide oxidized + 2 proton + Sulfite ⇌ 5-adenylyl sulfate(2-) + Flavin adenine dinucleotide reduced in the cytosol. AMP,sulfite:(FAD) oxidoreductase (EC 1.8.99.2), no gene assigned. MetaNetX MNXR85785.
- 5 proton + 3 Nicotinamide adenine dinucleotide phosphate - reduced + Sulfite → 3 Water + Hydrogen sulfide + 3 Nicotinamide adenine dinucleotide phosphate in the cytosol. sulfite reductase (NADPH2) (EC 1.8.1.2), no gene assigned.
- 2 Reduced glutathione + thiosulfate(2-) ⇌ Oxidized glutathione + Hydrogen sulfide + Sulfite in the cytosol. Thiosulfate thiol sulfurtransferase, encoded by CCO111_RS04205. MetaNetX MNXR84885.
- proton + Nicotinamide adenine dinucleotide phosphate - reduced + Oxidized thioredoxin ⇌ Nicotinamide adenine dinucleotide phosphate + Reduced thioredoxin in the cytosol. Thioredoxin reductase (EC 1.8.1.9), encoded by CCO111_RS08685 or CCO111_RS05415. MetaNetX MNXR84310.